Pyrimidine metabolism in Hoylesella timonensis
Subsystem of 386414.5 (emmamglass/ProbioticsAndWomensHealth), a genome-scale metabolic model of Hoylesella timonensis. It holds 58 reactions and 53 genes.
The model file names no subsystems; reactions are grouped by the subsystem or pathway that their identifiers have in BiGG, VMH, KEGG or MetaCyc, so a group may be only a fragment of its pathway.
Gene identifiers with a prefix, such as cts:Ctha_0342, appear to be sequence matches in KEGG and can belong to other species.

1. 5'-Nucleotidase (Dcmp) (rxn29952_c), EC 3.1.3.-, 3.1.3.5
   dCMP + H2O => Phosphate + Deoxycytidine  (cytosol)
   Genes: cts:Ctha_0342 or ibu:IB211_02952c or pdt:Prede_0894 or dun:FDZ78_08885 or peo:AS203_09005 or mfn:Ga0123462_0850 or sald:FVA74_01980 or gpa:GPA_27650

2. Deoxycytidine aminohydrolase (rxn01800_c), EC 3.5.4.14, 3.5.4.5
   Deoxycytidine + H2O + H+ <=> Deoxyuridine + NH3  (cytosol)
   Genes: peo:AS203_06480 or dau:Daud_2046

3. deoxyuridine:orthophosphate 2-deoxy-D-ribosyltransferase (rxn01799_c), EC 2.4.2.1, 2.4.2.23, 2.4.2.3
   Phosphate + Deoxyuridine <=> deoxyribose-1-phosphate + Uracil  (cytosol)
   Genes: peo:AS203_02210 or peo:AS203_02085

4. UMP diphosphorylase (rxn29942_c), EC 2.4.2.9
   Uracil + PRPP => PPi + H+ + UMP  (cytosol)
   Genes: poc:NCTC13071_00855

5. ITP:uridine 5'-phosphotransferase (rxn00715_c), EC 2.7.1.48
   ITP + Uridine <=> IDP + UMP + H+  (cytosol)
   Genes: pmz:HMPREF0659_A7128 or poc:NCTC13071_00590

6. ITP:cytidine 5'-phosphotransferase (rxn00707_c), EC 2.7.1.48
   ITP + Cytidine <=> CMP + H+ + IDP  (cytosol)
   Genes: pmz:HMPREF0659_A7128 or poc:NCTC13071_00590

7. dUTP:uridine 5'-phosphotransferase (rxn01679_c), EC 2.7.1.48
   dUTP + Uridine <=> dUDP + H+ + UMP  (cytosol)
   Genes: pmz:HMPREF0659_A7128 or poc:NCTC13071_00590

8. dGTP:uridine 5'-phosphotransferase (rxn01370_c), EC 2.7.1.48
   dGTP + Uridine <=> dGDP + H+ + UMP  (cytosol)
   Genes: pmz:HMPREF0659_A7128 or poc:NCTC13071_00590

9. GTP:uridine 5'-phosphotransferase (rxn38833_c), EC 2.7.1.48
   GTP + Uridine <=> GDP + H+ + UMP  (cytosol)
   Genes: pmz:HMPREF0659_A7128 or poc:NCTC13071_00590

10. UTP:uridine 5'-phosphotransferase (rxn00712_c), EC 2.7.1.48
   UTP + Uridine <=> UDP + H+ + UMP  (cytosol)
   Genes: pmz:HMPREF0659_A7128 or poc:NCTC13071_00590

11. dCTP:uridine 5'-phosphotransferase (rxn01674_c), EC 2.7.1.48
   Uridine + dCTP <=> H+ + UMP + dCDP  (cytosol)
   Genes: pmz:HMPREF0659_A7128 or poc:NCTC13071_00590

12. dTTP:uridine 5'-phosphotransferase (rxn01516_c), EC 2.7.1.48
   Uridine + TTP <=> H+ + UMP + dTDP  (cytosol)
   Genes: pmz:HMPREF0659_A7128 or poc:NCTC13071_00590

13. ATP:uridine 5'-phosphotransferase (rxn38831_c), EC 2.7.1.48
   ATP + Uridine <=> ADP + H+ + UMP  (cytosol)
   Genes: pmz:HMPREF0659_A7128 or poc:NCTC13071_00590

14. dATP:uridine 5'-phosphotransferase (rxn01129_c), EC 2.7.1.48
   dATP + Uridine <=> H+ + UMP + dADP  (cytosol)
   Genes: pmz:HMPREF0659_A7128 or poc:NCTC13071_00590

15. Rxnqt-4150 (rxn31059_c), EC 3.1.3.5
   H2O + UMP => Phosphate + Uridine  (cytosol)
   Genes: cts:Ctha_0342 or ibu:IB211_02952c or pdt:Prede_0894 or dun:FDZ78_08885 or peo:AS203_09005 or mfn:Ga0123462_0850 or sald:FVA74_01980 or gpa:GPA_27650

16. Cytidine Deaminase (rxn33463_c), EC 3.5.4.5
   H2O + H+ + Cytidine <=> NH3 + Uridine  (cytosol)
   Genes: peo:AS203_06480 or dau:Daud_2046

17. Uridine:Phosphate Alpha-D-Ribosyltransferase (rxn01366_c), EC 2.4.2.2, 2.4.2.3
   Phosphate + Uridine <=> Uracil + Ribose 1-phosphate  (cytosol)
   Genes: peo:AS203_02210

18. Ump Kinase (rxn32095_c), EC 2.7.4.14, 2.7.4.22, 2.7.4.4
   ATP + H+ + UMP <=> ADP + UDP  (cytosol)
   Genes: csh:Closa_2028 or poc:NCTC13071_02276 or pru:PRU_1828

19. dATP:cytidine 5'-phosphotransferase (rxn01128_c), EC 2.7.1.48
   dATP + Cytidine <=> dADP + CMP + H+  (cytosol)
   Genes: pmz:HMPREF0659_A7128 or poc:NCTC13071_00590

20. dTTP:cytidine 5'-phosphotransferase (rxn01515_c), EC 2.7.1.48
   TTP + Cytidine <=> dTDP + CMP + H+  (cytosol)
   Genes: pmz:HMPREF0659_A7128 or poc:NCTC13071_00590

21. dCTP:cytidine 5'-phosphotransferase (rxn01705_c), EC 2.7.1.48
   dCTP + Cytidine <=> CMP + dCDP + H+  (cytosol)
   Genes: pmz:HMPREF0659_A7128 or poc:NCTC13071_00590

22. 2'-Deoxycytidine diphosphate:oxidized-thioredoxin 2'-oxidoreductase (rxn30430_c), EC 1.17.4.1
   CDP + trdrd <=> H2O + dCDP + trdox  (cytosol)
   Genes: peo:AS203_11395 or pro:HMPREF0669_00685 or peo:AS203_06495

23. Cytidylate Kinase (rxn28376_c), EC 2.7.4.14, 2.7.4.25
   ATP + H+ + dCMP <=> ADP + dCDP  (cytosol)
   Genes: csh:Closa_2028 or pru:PRU_1828

24. 2'-Deoxyuridine 5'-diphosphate:oxidized-thioredoxin (rxn30431_c), EC 1.17.4.1
   trdrd + UDP <=> trdox + H2O + dUDP  (cytosol)
   Genes: peo:AS203_11395 or pro:HMPREF0669_00685 or peo:AS203_06495

25. dUTP:cytidine 5'-phosphotransferase (rxn01706_c), EC 2.7.1.48
   dUTP + Cytidine <=> CMP + H+ + dUDP  (cytosol)
   Genes: pmz:HMPREF0659_A7128 or poc:NCTC13071_00590

26. Thioredoxin Reductase (Nadph) (rxn32758_c), EC 1.6.4.5, 1.8.1.9
   NADPH + H+ + trdox <=> NADP + trdrd  (cytosol)
   Genes: peo:AS203_04485 or emt:CPZ25_015905 or mli:MULP_03331 or tnr:Thena_0898 or mye:AB431_13555 or goq:ACH46_10195

27. 2'-Deoxyuridine 5'-Triphosphate:Oxydized-Thioredoxin 2'-Oxidoreductase (rxn05235_c), EC 1.17.4.2
   CTP + trdrd <=> H2O + dCTP + trdox  (cytosol)
   Genes: cfm:BJL90_04050

28. 2'-Deoxyuridine 5'-Triphosphate:Oxydized-Thioredoxin 2'-Oxidoreductase (rxn05236_c), EC 1.17.4.2
   UTP + trdrd <=> H2O + dUTP + trdox  (cytosol)
   Genes: cfm:BJL90_04050

29. Dutp Pyrophosphatase (rxn32257_c), EC 3.6.1.19, 3.6.1.23
   H2O + dUTP => PPi + 2 H+ + dUMP  (cytosol)
   Genes: pdn:HMPREF9137_0575 or pje:CRM71_07335 or bun:Bun01g_36390

30. 5'-Nucleotidase (Dump) (rxn29956_c), EC 3.1.3.5
   dUMP + H2O => Phosphate + Deoxyuridine  (cytosol)
   Genes: cts:Ctha_0342 or ibu:IB211_02952c or pdt:Prede_0894 or dun:FDZ78_08885 or peo:AS203_09005 or mfn:Ga0123462_0850 or sald:FVA74_01980 or gpa:GPA_27650

31. ATP:deoxyuridine 5'-phosphotransferase (rxn01518_c), EC 2.7.1.21
   ATP + Deoxyuridine <=> ADP + H+ + dUMP  (cytosol)
   Genes: peo:AS203_01430

32. 5,10-Methylenetetrahydrofolate:dUMP C-methyltransferase (rxn32556_c), EC 2.1.1.45
   5-10-Methylenetetrahydrofolate + dUMP => dTMP + Dihydrofolate  (cytosol)
   Genes: pit:PIN17_A1507 or alq:C7Y71_008525

33. 5'-nucleotidase (dTMP) (rxn29955_c), EC 3.1.3.35, 3.1.3.5
   dTMP + H2O => Thymidine + Phosphate  (cytosol)
   Genes: cts:Ctha_0342 or ibu:IB211_02952c or pdt:Prede_0894 or dun:FDZ78_08885 or peo:AS203_09005 or mfn:Ga0123462_0850 or sald:FVA74_01980 or gpa:GPA_27650

34. ATP:thymidine 5'-phosphotransferase (rxn01143_c), EC 2.7.1.21
   Thymidine + ATP <=> dTMP + ADP + H+  (cytosol)
   Genes: peo:AS203_01430

35. Dcmp Aminohydrolase (rxn31917_c), EC 3.5.4.12
   H2O + H+ + dCMP <=> NH3 + dUMP  (cytosol)
   Genes: pro:HMPREF0669_01161

36. dGTP:cytidine 5'-phosphotransferase (rxn01510_c), EC 2.7.1.48
   dGTP + Cytidine <=> CMP + H+ + dGDP  (cytosol)
   Genes: pmz:HMPREF0659_A7128 or poc:NCTC13071_00590

37. 2',3'-Cyclic UMP 3'-nucleotidohydrolase (rxn19341_c), EC 3.1.4.16
   2',3'-Cyclic UMP + H2O <=> 3'-UMP + H+  (cytosol)
   Genes: cts:Ctha_0342 or ibu:IB211_02952c or peo:AS203_04765

38. 3'-nucleotidase (3'-UMP) (rxn17767_c), EC 3.1.3.6
   H2O + 3'-UMP => Phosphate + Uridine  (cytosol)
   Genes: cts:Ctha_0342 or ibu:IB211_02952c or peo:AS203_04765

39. Cytidine-5'-Monophosphate Phosphohydrolase (rxn32982_c), EC 3.1.3.5, 3.1.3.91
   H2O + CMP => Phosphate + Cytidine  (cytosol)
   Genes: cts:Ctha_0342 or ibu:IB211_02952c or pdt:Prede_0894 or dun:FDZ78_08885 or peo:AS203_09005 or mfn:Ga0123462_0850 or sald:FVA74_01980 or gpa:GPA_27650

40. UTP:cytidine 5'-phosphotransferase (rxn00368_c), EC 2.7.1.48
   UTP + Cytidine <=> UDP + CMP + H+  (cytosol)
   Genes: pmz:HMPREF0659_A7128 or poc:NCTC13071_00590

41. ATP:cytidine 5'-phosphotransferase (rxn00365_c), EC 2.7.1.-, 2.7.1.213, 2.7.1.48
   ATP + Cytidine <=> ADP + CMP + H+  (cytosol)
   Genes: pmz:HMPREF0659_A7128 or mfc:BRM9_1693 or poc:NCTC13071_00590

42. GTP:cytidine 5'-phosphotransferase (rxn00369_c), EC 2.7.1.-, 2.7.1.48
   GTP + Cytidine <=> GDP + CMP + H+  (cytosol)
   Genes: pmz:HMPREF0659_A7128 or poc:NCTC13071_00590

43. 2',3'-Cyclic CMP 3'-nucleotidohydrolase (rxn19340_c), EC 3.1.4.16
   2',3'-Cyclic CMP + H2O <=> 3'-CMP + H+  (cytosol)
   Genes: cts:Ctha_0342 or ibu:IB211_02952c or peo:AS203_04765

44. 3'-nucleotidase (3'-cMP) (rxn17766_c), EC 3.1.3.6
   H2O + 3'-CMP => Phosphate + Cytidine  (cytosol)
   Genes: cts:Ctha_0342 or ibu:IB211_02952c or peo:AS203_04765

45. 3-Hydroxypropionate:Nadp+ Oxidoreductase (rxn16149_c), EC 1.1.1.-, 1.1.1.298
   Hydracrylic acid + NADP <=> 3-Oxopropanoate + NADPH + H+  (cytosol)
   Genes: peo:AS203_08070

46. OPRT (rxn38243_c), EC 2.4.2.10
   Orotidylic acid + PPi + H+ <=> PRPP + Orotate  (cytosol)
   Genes: poc:NCTC13071_00814

47. (S)-Dihydroorotate:Nad+ Oxidoreductase (rxn01361_c), EC 1.3.1.14, 1.3.3.2
   S-Dihydroorotate + NAD <=> Orotate + NADH + H+  (cytosol)
   Genes: peo:AS203_07635

48. CARBPSYN-RXN (rxn38060_c), EC 6.3.5.5
   H2O + 2 ATP + L-Glutamine + H2CO3 => 2 ADP + Phosphate + L-Glutamate + 2 H+ + Carbamoylphosphate  (cytosol)
   Genes: haxi:HAALTHF_04080n or ctc:CTC_01706 or peo:AS203_04420 or poc:NCTC13071_01779

49. ASPCARBTRANS-RXN (rxn35448_c), EC 2.1.3.2
   L-Aspartate + Carbamoylphosphate => Phosphate + H+ + N-Carbamoyl-L-aspartate  (cytosol)
   Genes: peo:AS203_06785 or poc:NCTC13071_01490

50. Dihydroorotase (rxn35449_c), EC 3.5.2.3
   H+ + N-Carbamoyl-L-aspartate <=> H2O + S-Dihydroorotate  (cytosol)
   Genes: peo:AS203_06820

51. Dihydroorotate Dehydrogenase (Ambiguous) (rxn38082_c), EC 1.3.3.1, 1.3.98.1
   O2 + S-Dihydroorotate => H2O2 + Orotate  (cytosol)
   Genes: ldb:Ldb1530

52. Cytidylate Kinase (rxn27766_c), EC 2.7.4.14, 2.7.4.25
   ATP + CMP + H+ <=> ADP + CDP  (cytosol)
   Genes: csh:Closa_2028 or pru:PRU_1828

53. 5-Methylcytosine aminohydrolase (rxn01025_c), EC 3.5.4.1
   5-Methylcytosine + H2O + H+ <=> Thymine + NH3  (cytosol)
   Genes: tat:KUM_0592

54. Cytosine aminohydrolase (rxn00717_c), EC 3.5.4.1
   Cytosine + H2O + H+ => NH3 + Uracil  (cytosol)
   Genes: tat:KUM_0592

55. ODCase (rxn38244_c), EC 4.1.1.23
   H+ + Orotidylic acid => CO2 + UMP  (cytosol)
   Genes: pmz:HMPREF0659_A6727

56. P1,P4-Bis(5'-Uridyl)-Tetraphosphate Uridylohydrolase (rxn00714_c), EC 3.6.1.17
   UppppU + H2O => UTP + H+ + UMP  (cytosol)
   Genes: pyw:PYWP30_01139

57. CTP synthase (rxn33242_c), EC 6.3.4.2
   H2O + ATP + L-Glutamine + UTP => ADP + Phosphate + L-Glutamate + CTP + 2 H+  (cytosol)
   Genes: pmz:HMPREF0659_A6996 or hhm:BN341_18130

58. Utp:Ammonia Ligase (Adp-Forming) (rxn32058_c), EC 6.3.4.2
   ATP + NH3 + UTP => ADP + Phosphate + CTP + 2 H+  (cytosol)
   Genes: pmz:HMPREF0659_A6996 or hhm:BN341_18130

Genes: peo:AS203_06785, poc:NCTC13071_01490, pmz:HMPREF0659_A7128, poc:NCTC13071_00590, mfc:BRM9_1693, peo:AS203_06480, dau:Daud_2046, cts:Ctha_0342, ibu:IB211_02952c, pdt:Prede_0894, dun:FDZ78_08885, peo:AS203_09005, mfn:Ga0123462_0850, sald:FVA74_01980, gpa:GPA_27650, peo:AS203_04765, peo:AS203_11395, pro:HMPREF0669_00685, peo:AS203_06495, pdn:HMPREF9137_0575, pje:CRM71_07335, bun:Bun01g_36390, poc:NCTC13071_00855, peo:AS203_08070, peo:AS203_04485, emt:CPZ25_015905, mli:MULP_03331, tnr:Thena_0898, mye:AB431_13555, goq:ACH46_10195, peo:AS203_02210, peo:AS203_02085, peo:AS203_07635, poc:NCTC13071_00814, pmz:HMPREF0659_A6996, hhm:BN341_18130, haxi:HAALTHF_04080n, ctc:CTC_01706, peo:AS203_04420, poc:NCTC13071_01779, cfm:BJL90_04050, peo:AS203_01430, csh:Closa_2028, pru:PRU_1828, poc:NCTC13071_02276, tat:KUM_0592, pit:PIN17_A1507, alq:C7Y71_008525, peo:AS203_06820, pmz:HMPREF0659_A6727, ldb:Ldb1530, pro:HMPREF0669_01161, pyw:PYWP30_01139